# One carbon pool by folate - Legionella pneumophila 2300/99 Alcoy (serogroup 1)
KEGG pathway lpa00670
Organism: Legionella pneumophila 2300/99 Alcoy (serogroup 1) (Prokaryotes > Bacteria > other Gammaproteobacteria > Legionella)
The steps and any description are KEGG's general ones. This genome's genes are matched to them by orthology.
Class: Metabolism > Metabolism of cofactors and vitamins

[C1-unit interconversion, prokaryotes (module M00140, partly present)]
1. Tetrahydrofolate <=> 5,10-Methylenetetrahydrofolate. 5,10-Methylenetetrahydrofolate + Glycine + H2O <=> Tetrahydrofolate + L-Serine (R00945, EC 2.1.2.1). Catalysed by glycine hydroxymethyltransferase: glyA (lpa_01124).
2. 5,10-Methylenetetrahydrofolate <=> 5,10-Methenyltetrahydrofolate. 5,10-Methylenetetrahydrofolate + NADP+ <=> 5,10-Methenyltetrahydrofolate + NADPH (R01220, EC 1.5.1.5). Catalysed by methylenetetrahydrofolate dehydrogenase (NADP+) / methenyltetrahydrofolate cyclohydrolase: folD (lpa_01931).
3. 5,10-Methenyltetrahydrofolate <=> 10-Formyltetrahydrofolate. 5,10-Methenyltetrahydrofolate + H2O <=> 10-Formyltetrahydrofolate + H+ (R01655, EC 3.5.4.9). Catalysed by methylenetetrahydrofolate dehydrogenase (NADP+) / methenyltetrahydrofolate cyclohydrolase: folD.
4. 10-Formyltetrahydrofolate <=> Tetrahydrofolate. Reaction R00943. No gene is listed for this step.

[Further reactions]
  Tetrahydrofolate <=> 5,10-Methylenetetrahydrofolate. [Protein]-S8-aminomethyldihydrolipoyllysine + Tetrahydrofolate <=> Dihydrolipoylprotein + 5,10-Methylenetetrahydrofolate + Ammonia (R04125, EC 2.1.2.10). Catalysed by glycine cleavage system T protein (aminomethyltransferase): gcvT (lpa_00172).
  5,10-Methylenetetrahydrofolate <=> Dihydrofolate. dUMP + 5,10-Methylenetetrahydrofolate <=> Dihydrofolate + dTMP (R02101, EC 2.1.1.45). Catalysed by thymidylate synthase: thyA (lpa_04170).
  Dihydrofolate <=> Tetrahydrofolate. Tetrahydrofolate + NAD+ <=> Dihydrofolate + NADH + H+ (R00936, EC 1.5.1.3). Catalysed by dihydrofolate reductase: folA (lpa_00514).
  Dihydrofolate <=> Tetrahydrofolate. Tetrahydrofolate + NADP+ <=> Dihydrofolate + NADPH + H+ (R00939, EC 1.5.1.3). Catalysed by dihydrofolate reductase: folA.
  5,10-Methenyltetrahydrofolate => Folinic acid. Folinic acid <=> 5,10-Methenyltetrahydrofolate + H2O (R02300, EC 2.1.2.10). Catalysed by glycine cleavage system T protein (aminomethyltransferase): gcvT.
  Folinic acid => 5,10-Methenyltetrahydrofolate. ATP + Folinic acid + H+ <=> ADP + Orthophosphate + 5,10-Methenyltetrahydrofolate (R02301, EC 6.3.3.2). Catalysed by 5-formyltetrahydrofolate cyclo-ligase: lpa_00928.
  5,10-Methenyltetrahydrofolate => Tetrahydrofolate. 5'-Phosphoribosylglycinamide + 5,10-Methenyltetrahydrofolate + H2O <=> 5'-Phosphoribosyl-N-formylglycinamide + Tetrahydrofolate (R04326, EC 2.1.2.2). Catalysed by phosphoribosylglycinamide formyltransferase 1: purN (lpa_02415).
  10-Formyltetrahydrofolate => Tetrahydrofolate. L-Methionyl-tRNA + 10-Formyltetrahydrofolate <=> Tetrahydrofolate + N-Formylmethionyl-tRNA (R03940, EC 2.1.2.9). Catalysed by methionyl-tRNA formyltransferase: fmt (lpa_03797).
  10-Formyltetrahydrofolate <=> Tetrahydrofolate. 10-Formyltetrahydrofolate + 5'-Phosphoribosylglycinamide <=> Tetrahydrofolate + 5'-Phosphoribosyl-N-formylglycinamide (R04325, EC 2.1.2.2). Catalysed by phosphoribosylglycinamide formyltransferase 1: purN.
  10-Formyltetrahydrofolate <=> Tetrahydrofolate. 10-Formyltetrahydrofolate + 1-(5'-Phosphoribosyl)-5-amino-4-imidazolecarboxamide <=> Tetrahydrofolate + 1-(5'-Phosphoribosyl)-5-formamido-4-imidazolecarboxamide (R04560, EC 2.1.2.3). Catalysed by phosphoribosylaminoimidazolecarboxamide formyltransferase / IMP cyclohydrolase: purH (lpa_00707).
  Folate => Tetrahydrofolate. Tetrahydrofolate + 2 NAD+ <=> Folate + 2 NADH + 2 H+ (R00937, EC 1.5.1.3). Catalysed by dihydrofolate reductase: folA.
  Folate => Tetrahydrofolate. Tetrahydrofolate + 2 NADP+ <=> Folate + 2 NADPH + 2 H+ (R00940, EC 1.5.1.3). Catalysed by dihydrofolate reductase: folA.
  Folate <=> Dihydrofolate. Dihydrofolate + NAD+ <=> Folate + NADH + H+ (R02235, EC 1.5.1.3). Catalysed by dihydrofolate reductase: folA.
  Folate <=> Dihydrofolate. Dihydrofolate + NADP+ <=> Folate + NADPH + H+ (R02236, EC 1.5.1.3). Catalysed by dihydrofolate reductase: folA.

[Modules complete in this genome]
  Glycine cleavage system (M00621)
